Pyruvate metabolism in Enterococcus faecium E1576
Subsystem of AGORA2 Enterococcus faecium E1576, a genome-scale metabolic model of Enterococcus faecium E1576, version 2.01. It holds 18 reactions and 19 genes.

1. acetaldehyde dehydrogenase (acetylating) (ACALD), EC 1.2.1.10
   Acetaldehyde + CoA + NAD+ <-> Acetyl-CoA + H+ + NADH  (cytosol)
   Genes: OIA_RS10660

2. Acetyl-CoA:carbon-dioxide ligase (ADP-forming) (ACCOACL), EC 6.4.1.2
   Acetyl-CoA + Carboxybiotin-carboxyl-carrier protein -> Holocarboxylase (biotin covalent bound to Lys residue of apoC) + Malonyl-CoA  (cytosol)
   Genes: OIA_RS15415 and OIA_RS15410

3. Pyruvate-flavodoxin oxidoreductase (EC 1.2.7.-) (POR4), EC 1.2.7.1
   Acetyl-CoA + CO2 + Reduced ferredoxin <-> CoA + Oxidized ferredoxin + H+ + Pyruvate  (cytosol)
   Genes: OIA_RS08125

4. D-Lactate Dehydrogenase (LDH_D), EC 1.1.1.28
   D-lactate + NAD+ <-> H+ + NADH + Pyruvate  (cytosol)
   Genes: OIA_RS12830

5. pyruvate formate lyase (PFL), EC 2.3.1.54
   CoA + Pyruvate -> Acetyl-CoA + Formate  (cytosol)
   Genes: OIA_RS12680 or OIA_RS12685

6. phosphotransacetylase (PTAr), EC 2.3.1.8
   Acetyl-CoA + phosphate <-> Acetyl phosphate + CoA  (cytosol)
   Genes: OIA_RS06140

7. acetate kinase (ACKr), EC 2.7.2.1
   Acetate + ATP <-> Acetyl phosphate + ADP  (cytosol)
   Genes: OIA_RS14050

8. pyruvate oxidase (PYROX), EC 1.2.3.3
   H+ + O2 + phosphate + Pyruvate -> Acetyl phosphate + CO2 + Hydrogen peroxide  (cytosol)
   Genes: OIA_RS09765

9. alcohol dehydrogenase (glycerol) (ALCD19), EC 1.1.1.1
   D-Glyceraldehyde + H+ + NADH <-> Glycerol + NAD+  (cytosol)
   Genes: OIA_RS10660 or OIA_RS14885

10. Dihydroxyacetone phosphotransferase (DHAPT), EC 2.7.1.121
   glycerone + Phosphoenolpyruvate -> Dihydroxyacetone phosphate + Pyruvate  (cytosol)
   Genes: OIA_RS11380 or OIA_RS11380 or OIA_RS11390 or OIA_RS11385

11. Methylglyoxal Synthase (MGSA), EC 4.2.3.3
   Dihydroxyacetone phosphate -> methylglyoxal + phosphate  (cytosol)
   Genes: OIA_RS15015

12. Lactoylglutathione Lyase (LGTHL), EC 4.4.1.5
   Reduced glutathione + methylglyoxal -> (R)-S-lactoylglutathionate(1-)  (cytosol)
   Genes: OIA_RS06535

13. Hydroxyacylglutathione Hydrolase (GLYOX), EC 3.1.2.6
   H2O + (R)-S-lactoylglutathionate(1-) -> Reduced glutathione + H+ + D-lactate  (cytosol)
   Genes: OIA_RS13175

14. D-Lactate dehydrogenase irreversible (D_LACD), EC 1.1.2.4, 1.1.2.5
   2 Ferricytochrome c + D-lactate -> 2 Ferrocytochrome C + 2 H+ + Pyruvate  (cytosol)
   Genes: OIA_RS12830

15. D-lactate dehydrogenase (LDH_D2), EC 1.1.2.4
   D-lactate + Ubiquinone-8 -> Pyruvate + Ubiquinol-8  (cytosol)
   Genes: OIA_RS12830

16. L-Lactate dehydrogenase, irreversible (L_LACD)
   2 Ferricytochrome c + L-lactate -> 2 Ferrocytochrome C + 2 H+ + Pyruvate  (cytosol)
   Genes: OIA_RS16650 or OIA_RS13800

17. L-Lactate dehydrogenase (ubiquinone) (L_LACD2), EC 1.1.2.3
   L-lactate + Ubiquinone-8 -> Pyruvate + Ubiquinol-8  (cytosol)
   Genes: OIA_RS16650 or OIA_RS13800

18. L-Lactate dehydrogenase (menaquinone) (L_LACD3), EC 1.1.2.3
   L-lactate + Menaquinone 8 -> Menaquinol 8 + Pyruvate  (cytosol)
   Genes: OIA_RS13800 or OIA_RS16650

Genes: OIA_RS10660, OIA_RS15415, OIA_RS15410, OIA_RS14050, OIA_RS14885, OIA_RS11380, OIA_RS11390, OIA_RS11385, OIA_RS12830, OIA_RS13175, OIA_RS06535, OIA_RS16650, OIA_RS13800, OIA_RS15015, OIA_RS12680, OIA_RS12685, OIA_RS08125, OIA_RS06140, OIA_RS09765